2702.97 (emmamglass/bacterialvaginosis_interactions): Vitamin B6 metabolism
Organism: Gardnerella vaginalis
4 reactions and 2 genes.
The model file names no subsystems; reactions are grouped by the subsystem or pathway that their identifiers have in BiGG, VMH, KEGG or MetaCyc, so a group may be only a fragment of its pathway.
Gene identifiers with a prefix, such as gvg:HMPREF0421_20865, appear to be sequence matches in KEGG and can belong to other species.

reaction | equation | compartment | EC | gene rule | PMID
O-Phospho-4-hydroxy-L-threonine phospho-lyase (adding water) | 4-(Phosphonooxy)-threonine + H2O -> 4-Hydroxy-L-threonine + Phosphate | cytosol | 4.2.3.1 | gvg:HMPREF0421_20865 | -
PYRIDOXINE-4-DEHYDROGENASE-RXN | Pyridoxol + NADP <-> Pyridoxal + NADPH + H+ | cytosol | 1.1.1.65 | gvg:HMPREF0421_20336 | -
ATP:pyridoxal 5'-phosphotransferase | ATP + Pyridoxal <-> ADP + Pyridoxal phosphate + H+ | cytosol | 2.7.1.35 | - | -
Pyridoxal 5-Phosphate Synthase | L-Glutamine + Glyceraldehyde3-phosphate + D-Ribulose5-phosphate -> Pyridoxal phosphate + 3 H2O + Phosphate + L-Glutamate + H+ | cytosol | - | - | -

Genes: gvg:HMPREF0421_20865, gvg:HMPREF0421_20336